Valine, leucine and isoleucine biosynthesis in Moraxella catarrhalis BBH18
Subsystem of 1236608.7 (emmamglass/Bacterial_Pathogens_GENRE_Database), a genome-scale metabolic model of Moraxella catarrhalis BBH18. It holds 17 reactions and 12 genes.
The model file names no subsystems; reactions are grouped by the subsystem or pathway that their identifiers have in BiGG, VMH, KEGG or MetaCyc, so a group may be only a fragment of its pathway.
The model names genes by KEGG entries, such as mct:MCR_1022. These are probably homologs, not this organism's own genes.

1. (2R,3S)-3-isopropylmalate:NAD+ oxidoreductase (rxn37956_c), EC 1.1.1.85
   3-Isopropylmalate + NAD ⇌ 2-isopropyl-3-oxosuccinate + NADH + H+  (cytosol)
   Genes: mct:MCR_1022

2. Valine--Pyruvate Aminotransferase (rxn29946_c), EC 2.6.1.66
   L-Valine + Pyruvate ⇌ L-Alanine + 3-Methyl-2-oxobutanoate  (cytosol)
   Genes: mct:MCR_1128 or lhk:LHK_02491 or mct:MCR_0012

3. 2-Isopropylmalate Synthase (rxn30151_c), EC 2.3.3.13, 4.1.3.12
   H2O + Acetyl-CoA + 3-Methyl-2-oxobutanoate → CoA + H+ + 2-Isopropylmalate  (cytosol)
   Genes: mct:MCR_1200

4. Isopropylmalate Isomerase (rxn27543_c), EC 4.2.1.33
   2-Isopropylmalate ⇌ 2-Isopropylmaleate + H2O  (cytosol)
   Genes: mct:MCR_1025 or mct:MCR_1024

5. Isopropylmalate Isomerase (rxn33015_c), EC 4.2.1.33
   3-Isopropylmalate ⇌ H2O + 2-Isopropylmaleate  (cytosol)
   Genes: mct:MCR_1025 or mct:MCR_1024

6. (R)-2-Methylmalate Hydro-Lyase (rxn32196_c), EC 4.2.1.35
   D-Citramalate ⇌ H2O + Citraconate  (cytosol)
   Genes: mct:MCR_1025 or mct:MCR_1024

7. 2-methylmaleate hydratase (rxn33387_c)
   Citraconate + H2O ⇌ D-erythro-3-Methylmalate  (cytosol)
   Genes: mct:MCR_1025 or mct:MCR_1024

8. (2R,3S)-3-methylmalate:NAD+ oxidoreductase (rxn32091_c), EC 1.1.1.85
   D-erythro-3-Methylmalate + NAD → 2-Oxobutyrate + NADH + CO2  (cytosol)
   Genes: mct:MCR_1022

9. Acetolactate Synthase (rxn27667_c), EC 2.2.1.6
   Pyruvate + H+ + 2-Oxobutyrate ⇌ CO2 + 2-Aceto-2-hydroxybutanoate  (cytosol)
   Genes: rub:GBA63_11955 or mct:MCR_1547 or mct:MCR_1548

10. (S)-2-Aceto-2-hydroxybutanoate:NADP+ oxidoreductase (isomerizing) (rxn32798_c), EC 1.1.1.86, 5.4.99.3
   2-Aceto-2-hydroxybutanoate ⇌ (R)-3-Hydroxy-3-methyl-2-oxopentanoate  (cytosol)
   Genes: mct:MCR_1546

11. (R)-2,3-Dihydroxy-3-methylpentanoate:NADP+ oxidoreductase (rxn31982_c), EC 1.1.1.86
   2,3-Dihydroxy-3-methylvalerate + NADP ⇌ NADPH + H+ + (R)-3-Hydroxy-3-methyl-2-oxopentanoate  (cytosol)
   Genes: mct:MCR_1546

12. (S)-2-acetolactate pyruvate-lyase (carboxylating) (rxn30334_c), EC 2.2.1.6, 4.1.3.18
   2 Pyruvate + H+ → CO2 + (2S)-2-hydroxy-2-methyl-3-oxobutanoate  (cytosol)
   Genes: rub:GBA63_11955 or mct:MCR_1547 or mct:MCR_1548

13. (R)-2,3-Dihydroxy-3-methylbutanoate:NADP+ oxidoreductase (isomerizing) (rxn35351_c), EC 1.1.1.86
   NADPH + H+ + (2S)-2-hydroxy-2-methyl-3-oxobutanoate ⇌ (2R)-2,3-dihydroxy-3-methylbutanoate + NADP  (cytosol)
   Genes: mct:MCR_1546

14. (R)-2,3-Dihydroxy-3-methylbutanoate hydro-lyase (rxn35527_c), EC 4.2.1.9
   (2R)-2,3-dihydroxy-3-methylbutanoate → H2O + 3-Methyl-2-oxobutanoate  (cytosol)
   Genes: mct:MCR_0466

15. (S)-2-Acetolactate methylmutase (rxn32500_c), EC 1.1.1.86, 5.4.99.3
   (2S)-2-hydroxy-2-methyl-3-oxobutanoate ⇌ 2-Oxo-3-hydroxyisovalerate  (cytosol)
   Genes: mct:MCR_1546

16. (R)-2,3-Dihydroxy-3-methylbutanoate:NADP+ oxidoreductase (rxn31783_c), EC 1.1.1.86
   NADP + 2,3-Dihydroxy-isovalerate ⇌ NADPH + H+ + 2-Oxo-3-hydroxyisovalerate  (cytosol)
   Genes: mct:MCR_1546

17. Dihydroxy-Acid Dehydratase (rxn27818_c), EC 4.2.1.9
   2,3-Dihydroxy-3-methylvalerate → H2O + 3MOP  (cytosol)
   Genes: mct:MCR_0466

Genes: mct:MCR_1022, mct:MCR_1128, lhk:LHK_02491, mct:MCR_0012, mct:MCR_1025, mct:MCR_1024, rub:GBA63_11955, mct:MCR_1547, mct:MCR_1548, mct:MCR_1200, mct:MCR_1546, mct:MCR_0466